LPlantarum (Anna-cell/mimeco): resorcinol degradation
Organism: an organism or community that the file does not name
3 reactions and 1 gene.

reaction | equation | compartment | EC | gene rule | PMID
3-oxoadipate:NAD+ oxidoreductase | H+ + NADH + Maleylacetate => NAD + 3-Oxoadipate | cytosol | 1.3.1.32 | WP_003642338.1 | -
3-oxoadipate:NADP+ oxidoreductase | H+ + NADPH + Maleylacetate => NADP + 3-Oxoadipate | cytosol | 1.3.1.32 | WP_003642338.1 | -
maleylacetate reductase | H+ + NADH + 5-Methylmaleylacetate => NAD + 2-Methyl-3-oxoadipate | cytosol | 1.3.1.32 | WP_003642338.1 | -